Lactobacillus helveticus CIRM-BIA 951 (Tjmoutinho/Lactobacillus), a genome-scale metabolic model of Lactobacillus helveticus: subsystems with one or two reactions
The model file names no subsystems; reactions are grouped by the subsystem or pathway that their identifiers have in BiGG, VMH, KEGG or MetaCyc, so a group may be only a fragment of its pathway.

Limonene and pinene degradation
- H2O + NAD + trans-2-Methyl-5-isopropylhexa-2,5-dienal ⇌ NADH + 2 H+ + trans-2-Methyl-5-isopropylhexa-2,5-dienoic acid in the cytosol. trans-2-Methyl-5-isopropylhexa-2,5-dienal dehydrogenase (EC 1.2.1.-), encoded by 1226334_._3_._peg_._32.
- H2O + NAD + cis-2-Methyl-5-isopropylhexa-2,5-dienal ⇌ NADH + 2 H+ + cis-2-Methyl-5-isopropylhexa-2,5-dienoic acid in the cytosol. cis-2-Methyl-5-isopropylhexa-2,5-dienal dehydrogenase (EC 1.2.1.-), encoded by 1226334_._3_._peg_._32.

S-adenosyl-L-methionine cycle I
- S-Ribosylhomocysteine → Homocysteine + 4-5-dihydroxy-2-3-pentanedione in the cytosol. S-ribosylhomocysteine lyase (EC 4.4.1.21), encoded by 1226334_._3_._peg_._1366.

Methane metabolism
- ATP + D-fructose-6-phosphate ⇌ ADP + H+ + D-fructose-1,6-bisphosphate in the cytosol. ATP:D-fructose-6-phosphate 1-phosphotransferase (EC 2.7.1.11), encoded by 1226334_._3_._peg_._1670 or (1226334_._3_._peg_._491 or 1226334_._3_._peg_._492).
- D-fructose-1,6-bisphosphate ⇌ Glycerone-phosphate + Glyceraldehyde3-phosphate in the cytosol. D-fructose-1,6-bisphosphate D-glyceraldehyde-3-phosphate-lyase (glycerone-phosphate-forming) (EC 4.1.2.13), encoded by 1226334_._3_._peg_._329.

(aminomethyl)phosphonate degradation
- H2O + PPi → 2 Phosphate + H+ in the cytosol. diphosphate phosphohydrolase (EC 3.6.1.1), encoded by 1226334_._3_._peg_._280.

beta-Alanine metabolism
- H2O + N-Acetyl-beta-alanine ⇌ Acetate + beta-Alanine in the cytosol. N-Acetyl-beta-alanine amidohydrolase (EC 3.5.1.21), encoded by 1226334_._3_._peg_._1561.

Phosphonate and phosphinate metabolism
- CTP + Ciliatine ⇌ PPi + H+ + CMPciliatine in the cytosol. CTP:ethanolamine-phosphate cytidylyltransferase (EC 2.7.7.14), encoded by 1226334_._3_._peg_._1823.

Taurine and hypotaurine metabolism
- ATP + Acetate ⇌ ADP + Acetylphosphate in the cytosol. ATP:acetate phosphotransferase (EC 2.7.2.1, 2.7.2.15), encoded by 1226334_._3_._peg_._1352 or 1226334_._3_._peg_._1941 or 1226334_._3_._peg_._595 or 1226334_._3_._peg_._992.
- Phosphate + Acetyl-CoA ⇌ CoA + Acetylphosphate in the cytosol. acetyl-CoA:phosphate acetyltransferase (EC 2.3.1.8), encoded by 1226334_._3_._peg_._637.

pyruvate fermentation to opines
- H2O + NAD + beta-Alanopine ⇌ NADH + Pyruvate + H+ + beta-Alanine in the cytosol. N-(D-1-carboxyethyl)-beta-alanine:NAD+ oxidoreductase (beta-alanine-forming) (EC 1.5.1.26), encoded by 1226334_._3_._peg_._735.

Phenylalanine metabolism
- NAD + CoA + Acetaldehyde ⇌ NADH + Acetyl-CoA + H+ in the cytosol. acetaldehyde:NAD+ oxidoreductase (CoA-acetylating) (EC 1.2.1.10), encoded by 1226334_._3_._peg_._1512.
- L-Phenylalanine + H+ → CO2 + Phenethylamine in the cytosol. L-phenylalanine carboxy-lyase (phenylethylamine-forming) (EC 4.1.1.28, 4.1.1.53), encoded by 1226334_._3_._peg_._189.

Fatty Acid Degradation
- 2 Acetyl-CoA ⇌ CoA + Acetoacetyl-CoA in the cytosol. Acetyl-CoA:acetyl-CoA C-acetyltransferase (EC 2.3.1.9), encoded by 1226334_._3_._peg_._966 or 1226334_._3_._peg_._966.
- NAD + 1-Alcohol ⇌ NADH + H+ + RCHO in the cytosol. primary_alcohol:NAD+ oxidoreductase (EC 1.1.1.1, 1.1.1.71), encoded by 1226334_._3_._peg_._1512.

L-proline biosynthesis II (from arginine)
- H2O + 2 H+ + Citrulline ⇌ CO2 + NH3 + Ornithine in the cytosol. L-Citrulline N5-carbamoyldihydrolase (EC 3.5.1.20), encoded by 1226334_._3_._peg_._2010 or 1226334_._3_._peg_._2011.

poly(ribitol phosphate) wall teichoic acid biosynthesis I (B. subtilis)
- UDP-N-acetyl-D-mannosamine + Undecaprenyl diphospho N-acetyl-glucosamine ⇌ UDP + N-Acetyl-beta-D-mannosaminyl-1,4-N-acetyl-D- glucosaminyldiphosphoundecaprenol in the cytosol. UDP-N-acetyl-D-mannosamine:N-acetyl-beta-D-glucosaminyldiphosphoundecaprenol beta-1,4-N-acetylmannosaminyltransferase (EC 2.4.1.187), encoded by 1226334_._3_._peg_._1563.

Steroid biosynthesis
- S-Adenosyl-L-methionine + Cycloartenol ⇌ S-Adenosyl-homocysteine + H+ + 24-Methylenecycloartanol in the cytosol. rxn07312 (EC 2.1.1.41), encoded by 1226334_._3_._peg_._734.
- S-Adenosyl-L-methionine + Zymosterol ⇌ S-Adenosyl-homocysteine + H+ + Fecosterol in the cytosol. S-Adenosyl-L-methionine:zymosterol C-methyltransferase (EC 2.1.1.41), encoded by 1226334_._3_._peg_._734.

fructan biosynthesis
- 2 Sucrose ⇌ D-Glucose + 1F-beta-D-Fructosylsucrose in the cytosol. sucrose:sucrose 1'-beta-D-fructosyltransferase (EC 2.4.1.99), encoded by 1226334_._3_._peg_._1565 or 1226334_._3_._peg_._583.

glycerol degradation I
- Glycerol [cytosol] ⇌ Glycerol [extracellular]. glycerol transport in/out via diffusion reversible, encoded by 1226334_._3_._peg_._1927.

citrate lyase activation
- ATP + Dephospho-CoA ⇌ Adenine + 2'-(5''-triphosphoribosyl)-3'-dephospho-CoA in the cytosol. ATP:3'-dephospho-CoA 5-triphosphoribosyltransferase (EC 2.4.2.52, 2.7.8.25), encoded by 1226334_._3_._peg_._704.

Clavulanic acid biosynthesis
- L-Arginine + Glyceraldehyde3-phosphate ⇌ Phosphate + H+ + L-N2-(2-Carboxyethyl)arginine in the cytosol. rxn03762 (EC 2.5.1.66), encoded by 1226334_._3_._peg_._570.

Riboflavin metabolism
- ATP + Riboflavin ⇌ ADP + FMN + H+ in the cytosol. ATP:riboflavin 5'-phosphotransferase (EC 2.7.1.26), encoded by 1226334_._3_._peg_._99 and 1226334_._3_._peg_._99.
- ATP + FMN → PPi + FAD in the cytosol. ATP:FMN adenylyltransferase (EC 2.7.7.2), encoded by 1226334_._3_._peg_._99 and 1226334_._3_._peg_._99.

Carbon fixation in photosynthetic organisms
- Sedoheptulose 1,7-bisphosphate ⇌ Glycerone-phosphate + D-Erythrose4-phosphate in the cytosol. Sedoheptulose 1,7-bisphosphate D-glyceraldehyde-3-phosphate-lyase (EC 4.1.2.-, 4.1.2.13), encoded by 1226334_._3_._peg_._329.
- Phosphate + D-fructose-6-phosphate → H2O + Acetylphosphate + D-Erythrose4-phosphate in the cytosol. D-fructose-6-phosphate D-erythrose-4-phosphate-lyase (adding phosphate; acetyl-phosphate-forming) (EC 4.1.2.22), encoded by 1226334_._3_._peg_._1222.

Synthesis and degradation of ketone bodies
- H2O + Acetyl-CoA + Acetoacetyl-CoA → CoA + H+ + HMG-CoA in the cytosol. acetyl-CoA:acetoacetyl-CoA C-acetyltransferase (thioester-hydrolysing, carboxymethyl-forming) (EC 2.3.3.10, 4.1.3.5), encoded by 1226334_._3_._peg_._968.

Phenylalanine, tyrosine and tryptophan biosynthesis
- NADP + Shikimate ⇌ NADPH + H+ + 3-Dehydroshikimate in the cytosol. Shikimate:NADP+ 3-oxidoreductase (EC 1.1.1.25, 1.1.1.282), encoded by 1226334_._3_._peg_._1635.

Ether lipid metabolism
- CMP + 2 H+ + Plasmenylethanolamine ⇌ CDPethanolamine + 1-Alkenyl-2-acylglycerol in the cytosol. rxn07261 (EC 2.7.8.1), encoded by 1226334_._3_._peg_._1171.
- CDPethanolamine + 1-Alkyl-2-acylglycerol ⇌ CMP + 2 H+ + 1-Alkyl-2-acylglycerophosphoethanolamine in the cytosol. CDPethanolamine:1-alkyl-2-acylglycerol ethanolaminephosphotransferase (EC 2.7.8.1), encoded by 1226334_._3_._peg_._1171.

succinoglycan biosynthesis
- UDP-galactose + Undecaprenylphosphate ⇌ UMP + alpha-D-Galactosyl-diphosphoundecaprenol in the cytosol. UDP galactose:undecaprenyl-phosphate galactose phosphotransferase (EC 2.7.8.6), encoded by 1226334_._3_._peg_._984.

superpathway of chorismate metabolism
- H2O + GTP → Formate + H+ + 7,8-Dihydroneopterin 3'-triphosphate in the cytosol. GTP 7,8-8,9-dihydrolase (EC 3.5.4.16), encoded by 1226334_._3_._peg_._243.
- 1-4-Dihydroxy-2-naphthoate + Farnesylfarnesylgeraniol → CO2 + PPi + 2-Demethylmenaquinol 8 in the cytosol. 1,4-dihydroxy-2-naphthoate octaprenyltransferase (EC 2.5.1.74), no gene assigned.

Polycyclic aromatic hydrocarbon degradation
- H2O + NAD + 1-Hydroxy-2-naphthaldehyde ⇌ NADH + 2 H+ + 1-Hydroxy-2-naphthoate in the cytosol. rxn03921 (EC 1.2.1.-), encoded by 1226334_._3_._peg_._32.
- H2O + NAD + o-Formylbenzoic acid ⇌ NADH + 2 H+ + Phthalate in the cytosol. 2-formylbenzoate:NAD+ oxidoreductase (EC 1.2.1.78), encoded by 1226334_._3_._peg_._32.

Lysine degradation
- 2-Oxo-6-aminocaproate → H2O + H+ + delta1-Piperideine-2-carboxylate in the cytosol. 6-Amino-2-oxohexanoate cyclation, no gene assigned.

Flavone and flavonol biosynthesis
- S-Adenosyl-L-methionine + Apigenin ⇌ S-Adenosyl-homocysteine + H+ + Acacetin in the cytosol. S-Adenosyl-L-methionine:5,7,4'-trihydroxyflavone 4'-O-methyltransferase (EC 2.1.1.75), encoded by 1226334_._3_._peg_._80.

Butanoate metabolism
- ACTN ⇌ (S)-Acetoin in the cytosol. (R)-Acetoin racemase (EC 5.1.2.4), encoded by 1226334_._3_._peg_._855.

Streptomycin biosynthesis
- ATP + Streptomycin ⇌ ADP + Streptomycin 6-phosphate in the cytosol. ATP:streptomycin 6-phosphotransferase (EC 2.7.1.72), encoded by 1226334_._3_._peg_._491 or 1226334_._3_._peg_._492.
- NADP + dTDP-rhamnose ⇌ NADPH + H+ + dTDP-4-oxo-L-rhamnose in the cytosol. dTDP-6-deoxy-L-mannose:NADP+ 4-oxidoreductase (EC 1.1.1.133), encoded by 1226334_._3_._peg_._1852 or 1226334_._3_._peg_._1852.

rubber biosynthesis
- Isopentenyldiphosphate + Farnesyldiphosphate → PPi + H+ + trans,trans,cis-Geranylgeranyl diphosphate in the cytosol. Farnesyl diphosphate:Isopentenyl diphosphate farnesyl cistransferase (EC 2.5.1.-), encoded by 1226334_._3_._peg_._87.

Nitrogen metabolism
- H2O + NADP + Nitrite ⇌ NADPH + H+ + Nitrate in the cytosol. nitrite:NADP+ oxidoreductase (EC 1.7.1.2, 1.7.1.3), encoded by 1226334_._3_._peg_._833.

sophoraflavanone G biosynthesis
- DMAPP + Leachianone G ⇌ PPi + H+ + Sophoraflavanone G in the cytosol. dimethylallyl-diphosphate:leachianone-G 2''-dimethylallyltransferase (EC 2.5.1.71), encoded by 1226334_._3_._peg_._72.

glycerol degradation V
- Phosphoenolpyruvate + Glycerone ⇌ Pyruvate + Glycerone-phosphate in the cytosol. Phosphoenolpyruvate:glycerone phosphotransferase (EC 2.7.1.121), encoded by 1226334_._3_._peg_._352 or 1226334_._3_._peg_._353.

heterolactic fermentation
- NAD + 6-Phospho-D-gluconate ⇌ NADH + CO2 + D-Ribulose5-phosphate in the cytosol. rxn11040 (EC 1.1.1.343, 1.1.1.44), encoded by 1226334_._3_._peg_._1495.

ATP biosynthesis
- ADP [cytosol] + Phosphate [cytosol] + 4 H+ [extracellular] ⇌ H2O [cytosol] + ATP [cytosol] + 3 H+ [cytosol]. F(1)-ATPase (EC 3.6.3.14, 7.1.2.2), encoded by 1226334_._3_._peg_._696 and 1226334_._3_._peg_._697 and 1226334_._3_._peg_._698 and 1226334_._3_._peg_._699 and 1226334_._3_._peg_._700.

D-Alanine metabolism
- L-Alanine ⇌ D-Alanine in the cytosol. alanine racemase (EC 5.1.1.1), encoded by 1226334_._3_._peg_._404 or 1226334_._3_._peg_._1048.
- ATP + 2 D-Alanine → ADP + Phosphate + H+ + Ala-Ala in the cytosol. D-AlanineD-Alanine ligase (ADP-forming) (EC 6.3.2.4), no gene assigned.

Citrate cycle (TCA cycle)
- L-Malate ⇌ H2O + Fumarate in the cytosol. (S)-malate hydro-lyase (fumarate-forming) (EC 4.2.1.2), encoded by 1226334_._3_._peg_._925.

Lipopolysaccharide biosynthesis
- CTP + KDO → PPi + H+ + CMP-KDO in the cytosol. CTP:3-deoxy-D-manno-octulosonate cytidylyltransferase (EC 2.7.7.38), encoded by 1226334_._3_._peg_._88.

superpathway of methylglyoxal degradation
- D-Lactate + Ubiquinone-8 → Pyruvate + Ubiquinol-8 in the cytosol. D-lactate dehydrogenase (EC 1.1.-.-, 1.1.2.4, 1.1.5.-), encoded by 1226334_._3_._peg_._217.

dibenzothiophene desulfurization
- H2O + 2'-Hydroxybiphenyl-2-sulfinate ⇌ Sulfite + 2-Biphenylol in the cytosol. 2'-hydroxybiphenyl-2-sulfinate sulfohydrolase (EC 3.13.1.3), encoded by 1226334_._3_._peg_._993.

lactose degradation II
- H2O + 3-Ketolactose ⇌ beta-D-Glucose + 3-Keto-beta-D-galactose in the cytosol. 3-Ketolactose galactohydrolase (EC 3.2.1.23), encoded by 1226334_._3_._peg_._897.

Carotenoid biosynthesis
- Violaxanthin ⇌ Neoxanthin in the cytosol. violaxanthin-neoxanthin isomerase (epoxide-opening) (EC 5.3.99.9), encoded by 1226334_._3_._peg_._1067 or 1226334_._3_._peg_._531.
- 9'-cis-Neoxanthin ⇌ 9-cis-Violaxanthin in the cytosol. violaxanthin-neoxanthin isomerase (epoxide-opening) (EC 5.3.99.9), encoded by 1226334_._3_._peg_._1067 or 1226334_._3_._peg_._531.

Cyanoamino acid metabolism
- (Z)-Phenylacetaldehyde oxime ⇌ H2O + Benzyl cyanide in the cytosol. (Z)-phenylacetaldehyde-oxime hydro-lyase (EC 4.99.1.7), encoded by 1226334_._3_._peg_._404.

Metabolism of xenobiotics by cytochrome P450
- NADH + H+ + Chloral hydrate ⇌ H2O + NAD + Trichloroethanol in the cytosol. Trichloroethanol:NAD+ oxidoreductase (EC 1.1.1.1), encoded by 1226334_._3_._peg_._1512.

Glycerolipid metabolism
- ATP + Glycerol ⇌ ADP + H+ + Glycerol-3-phosphate in the cytosol. ATP:glycerol 3-phosphotransferase (EC 2.7.1.30), encoded by 1226334_._3_._peg_._1782 or 1226334_._3_._peg_._1783 or 1226334_._3_._peg_._1784.
- NAD + Glycerol ⇌ NADH + H+ + D-Glyceraldehyde in the cytosol. Glycerol:NAD+ oxidoreductase (EC 1.1.1.-, 1.1.1.1, 1.1.1.21), encoded by 1226334_._3_._peg_._1512.

Ascorbate and aldarate metabolism
- Phosphate + H+ + GDP-L-galactose ⇌ GDP + L-Galactose 1-phosphate in the cytosol. rxn07493 (EC 2.7.7.-, 2.7.7.69), encoded by 1226334_._3_._peg_._1686.

Glycosphingolipid biosynthesis - ganglio series
- CMP-N-acetylneuraminate + GM3 ⇌ CMP + H+ + GD3 in the cytosol. CMP-N-acetylneuraminate:alpha-N-acetylneuraminyl-2,3-beta-D-galactoside alpha-2,8-N-acetylneuraminyltransferase (EC 2.4.99.8), encoded by 1226334_._3_._peg_._843.
- H2O + GM1 ⇌ Galactose + GM2 in the cytosol. D-Galactosyl-N-acetyl-D-galactosaminyl-(N-acetylneuraminyl)-D- galactosyl-D-glucosylceramide galactohydrolase (EC 3.2.1.23), encoded by 1226334_._3_._peg_._897.

Benzoate degradation
- H+ + 4-Carboxymuconolactone → CO2 + 3-oxoadipate-enol-lactone in the cytosol. 4-Carboxymuconolactone carboxy-lyase (EC 4.1.1.44), encoded by 1226334_._3_._peg_._1350 or 1226334_._3_._peg_._1351 or 1226334_._3_._peg_._349.
- H2O + NAD + CO2 + Quinol → NADH + O2 + 2 H+ + 4-Hydroxybenzoate in the cytosol. 4-hydroxybenzoate,NADH:oxygen oxidoreductase (1-hydroxylating, decarboxylating) (EC 1.14.13.64), no gene assigned.

L-methionine salvage from L-homocysteine
- Homocysteine + S-Methyl-L-methionine ⇌ 2 L-Methionine + H+ in the cytosol. S-methylmethionine homocysteine transmethylase (EC 2.1.1.10), encoded by 1226334_._3_._peg_._1947.

Zeatin biosynthesis
- ATP + DMAPP ⇌ PPi + H+ + Isopentenyl-ATP in the cytosol. 2-Isopentenyl-diphosphate:ATP delta2-isopentenyltransferase (EC 2.5.1.-, 2.5.1.112), encoded by 1226334_._3_._peg_._245.
- ADP + DMAPP ⇌ PPi + H+ + Isopentenyl-ADP in the cytosol. 2-Isopentenyl-diphosphate:ADP delta2-isopentenyltransferase (EC 2.5.1.-, 2.5.1.112), encoded by 1226334_._3_._peg_._245.

L-lysine biosynthesis V
- NADPH + H+ + N2-Acetyl-L-aminoadipyl-delta-phosphate → NADP + Phosphate + N2-Acetyl-L-aminoadipate semialdehyde in the cytosol. rxn04658 (EC 1.2.1.-), encoded by 1226334_._3_._peg_._32.

Drug metabolism - other enzymes
- PRPP + 5-FU ⇌ PPi + 5-Fluorouridine monophosphate in the cytosol. 5-fluorouridine monophosphate:diphosphate phospho-alpha-D-ribosyl-transferase (EC 2.4.2.10), encoded by 1226334_._3_._peg_._1624.

C5-Branched dibasic acid metabolism
- CO2 + 2-Oxobutyrate ⇌ H+ + Methyloxaloacetate in the cytosol. methyloxaloacetate carboxy-lyase (2-oxobutanoate-forming) (EC 4.1.1.3), encoded by 1226334_._3_._peg_._770.

sedoheptulose bisphosphate bypass
- ATP + Sedoheptulose7-phosphate ⇌ ADP + H+ + Sedoheptulose 1,7-bisphosphate in the cytosol. ATP:Sedoheptulose 7-phosphate 1-phosphotransferase (EC 2.7.1.11), encoded by 1226334_._3_._peg_._1670 or (1226334_._3_._peg_._491 or 1226334_._3_._peg_._492).

pentose phosphate pathway (oxidative branch) I
- NADP + D-glucose-6-phosphate ⇌ NADPH + H+ + 6-phospho-D-glucono-1-5-lactone in the cytosol. D-glucose-6-phosphate:NADP+ 1-oxidoreductase (EC 1.1.1.363, 1.1.1.49), encoded by 1226334_._3_._peg_._45.

2'-deoxymugineic acid phytosiderophore biosynthesis
- 3 S-Adenosyl-L-methionine ⇌ 4 H+ + 3 5-Methylthioadenosine + Nicotianamine in the cytosol. S-adenosyl-L-methionine:S-adenosyl-L-methionine 3-amino-3-carboxypropyltransferase (EC 2.5.1.43), encoded by 1226334_._3_._peg_._1013.

superpathway of pentose and pentitol degradation
- D-Arabinonate ⇌ H2O + 2-Dehydro-3-deoxy-D-xylonate in the cytosol. D-Arabinonate hydro-lyase (EC 4.2.1.5), encoded by 1226334_._3_._peg_._321 or 1226334_._3_._peg_._322 or 1226334_._3_._peg_._323.

L-isoleucine degradation I
- NAD + CoA + 3MOP → NADH + CO2 + 2-Methylbutyryl-CoA in the cytosol. (S)-3-methyl-2-oxopentanoate:NAD+ 2-oxidoreductase (CoA-methylbutanoylating) (EC 1.2.1.-, 1.2.1.25), no gene assigned.

enterobacterial common antigen biosynthesis
- UDP-N-acetylglucosamine + Undecaprenylphosphate → UMP + Undecaprenyl diphospho N-acetyl-glucosamine in the cytosol. UDP-N-acetyl-D-glucosamine:undecaprenyl-phosphate N-acetyl-D-glucosamine phosphotransferase (EC 2.7.8.33), no gene assigned.

L-leucine degradation I
- NAD + CoA + 4MOP → NADH + CO2 + Isovaleryl-CoA in the cytosol. 4-methyl-2-oxopentanoate:NAD+ oxidoreductase (CoA-mehtylpropanoylating) (EC 1.2.1.25), no gene assigned.